Cardiolipin Biosynthesis CL(20:4(5Z,8Z,11Z,14Z)/22:5(7Z,10Z,13Z,16Z,19Z)/16:0/20:4(5Z,8Z,11Z,14Z)) (SMP0254851)

Organism: Homo sapiens
Category: Metabolite Pathway / Metabolic

Reactions among these elements:
1. Dihydroxyacetone phosphate + NADH => Glycerol 3-phosphate + NAD; catalyst: Glycerol-3-phosphate dehydrogenase [NAD(+)], cytoplasmic (GPD1)
2. Arachidonyl-CoA + Glycerol 3-phosphate => Coenzyme A + LysoPA(20:4(5Z,8Z,11Z,14Z)/0:0); catalyst: Glycerol-3-phosphate acyltransferase (GPAM)
3. LysoPA(20:4(5Z,8Z,11Z,14Z)/0:0) + Clupanodonoyl-CoA => PA(20:4(5Z,8Z,11Z,14Z)/22:5(7Z,10Z,13Z,16Z,19Z)) + Coenzyme A; catalyst: 1-Acyl-sn-glycerol-3-phosphate acyltransferase epsilon (AGPAT5)
4. Cytidine triphosphate + PA(20:4(5Z,8Z,11Z,14Z)/22:5(7Z,10Z,13Z,16Z,19Z)) => Pyrophosphate + CDP-DG(20:4(5Z,8Z,11Z,14Z)/22:5(7Z,10Z,13Z,16Z,19Z)); catalyst: Phosphatidate cytidylyltransferase 2 (CDS2)
5. CDP-DG(20:4(5Z,8Z,11Z,14Z)/22:5(7Z,10Z,13Z,16Z,19Z)) + Glycerol 3-phosphate => PGP(20:4(5Z,8Z,11Z,14Z)/22:5(7Z,10Z,13Z,16Z,19Z)) + Cytidine monophosphate; catalyst: CDP-diacylglycerol--glycerol-3-phosphate 3-phosphatidyltransferase, mitochondrial (PGS1)

Proteins:
Glycerol-3-phosphate dehydrogenase [NAD(+)], cytoplasmic (GPD1, P21695); 1-Acyl-sn-glycerol-3-phosphate acyltransferase epsilon (AGPAT5, Q9NUQ2); Phosphatidate cytidylyltransferase 2 (CDS2, O95674); CDP-diacylglycerol--glycerol-3-phosphate 3-phosphatidyltransferase, mitochondrial (PGS1, Q32NB8); Phosphatidylglycerophosphatase and protein-tyrosine phosphatase 1 (PTPMT1, Q8WUK0); Cardiolipin synthase (CRLS1, Q9UJA2); Glycerol-3-phosphate acyltransferase

Genes in the diagram:
GPAM

Metabolites:
Arachidonyl-CoA; CDP-DG(16:0/20:4(5Z,8Z,11Z,14Z)); CDP-DG(20:4(5Z,8Z,11Z,14Z)/22:5(7Z,10Z,13Z,16Z,19Z)); Clupanodonoyl-CoA; Coenzyme A; Cytidine monophosphate; Cytidine triphosphate; Dihydroxyacetone phosphate; Glycerol 3-phosphate; Hydrogen Ion; LysoPA(20:4(5Z,8Z,11Z,14Z)/0:0); NAD; NADH; PA(20:4(5Z,8Z,11Z,14Z)/22:5(7Z,10Z,13Z,16Z,19Z)); PG(16:0/16:0); PGP(20:4(5Z,8Z,11Z,14Z)/22:5(7Z,10Z,13Z,16Z,19Z)); Phosphate; Pyrophosphate; Water

Description:
Cardiolipin (CL) is an important component of the inner mitochondrial membrane where it constitutes about 20% of the total lipid composition. It is essential for the optimal function of numerous enzymes that are involved in mitochondrial energy metabolism (Wikipedia). Cardiolipin biosynthesis occurs mainly in the mitochondria, but there also exists an alternative synthesis route for CDP-diacylglycerol that takes place in the endoplasmic reticulum. This second route may supplement this pathway. All membrane-localized enzymes are coloured dark green in the image. First, dihydroxyacetone phosphate (or glycerone phosphate) from glycolysis is used by the cytosolic enzyme glycerol-3-phosphate dehydrogenase [NAD(+)] to synthesize sn-glycerol 3-phosphate. Second, the mitochondrial outer membrane enzyme glycerol-3-phosphate acyltransferase esterifies an acyl-group to the sn-1 position of sn-glycerol 3-phosphate to form 1-acyl-sn-glycerol 3-phosphate (lysophosphatidic acid or LPA). Third, the enzyme 1-acyl-sn-glycerol-3-phosphate acyltransferase converts LPA into phosphatidic acid (PA or 1,2-diacyl-sn-glycerol 3-phosphate) by esterifying an acyl-group to the sn-2 position of the glycerol backbone. PA is then transferred to the inner mitochondrial membrane to continue cardiolipin synthesis. Fourth, magnesium-dependent phosphatidate cytidylyltransferase catalyzes the conversion of PA into CDP-diacylglycerol. Fifth, CDP-diacylglycerol--glycerol-3-phosphate 3-phosphatidyltransferase synthesizes phosphatidylglycerophosphate (PGP). Sixth, phosphatidylglycerophosphatase and protein-tyrosine phosphatase dephosphorylates PGP to form phosphatidylglycerol (PG). Last, cardiolipin synthase catalyzes the synthesis of cardiolipin by transferring a phosphatidyl group from a second CDP-diacylglycerol to PG. It requires a divalent metal cation cofactor.

References:
PMID 16678169, PMID 21173190, PMID 22409430, PMID 18238778, PMID 24549054, PMID 7772607, PMID 14702039, PMID 17974005